352 (emmaatlls/git_repository_emma): Murein Biosynthesis
Organism: an organism or community that the file does not name
13 reactions and 11 genes.
The model file names no subsystems; reactions are grouped by the subsystem or pathway that their identifiers have in BiGG, VMH, KEGG or MetaCyc, so a group may be only a fragment of its pathway.

reaction | equation | compartment | EC | gene rule | PMID
ACNPLYS: N-Acetylneuraminate pyruvate-lyase | N-Acetyl-D-mannosamine + H2O + Phosphoenolpyruvate <-> N-Acetylneuraminate + Phosphate | cytosol | 2.5.1.56 | HDIOOA_03764 | -
MDDCP5pp: Murein D,D-carboxypeptidase (murein5p3p) (periplasm) | H2O + Two linked disacharide pentapeptide and tripeptide murein units (uncrosslinked, middle of chain) -> D-Alanine + Two linked disacharide tetrapeptide and tripeptide murein units (uncrosslinked, middle of chain) | periplasm | 3.4.16.4 | HDIOOA_02815 or HDIOOA_03337 | -
MLDCP2Bpp: Murein L,D-carboxypeptidase (murein4p3p) (periplasm) | H2O + Two linked disacharide tetrapeptide and tripeptide murein units (uncrosslinked, middle of chain) -> D-Alanine + Two linked disacharide tripeptide murein units (uncrosslinked, middle of chain) | periplasm | 3.4.17.13 | - | -
MPTG: Murein polymerizing transglycosylase | 2 Undecaprenyl-diphospho-N-acetylmuramoyl-(N-acetylglucosamine)-L-ala-D-glu-meso-2,6-diaminopimeloyl-D-ala-D-ala [cytosol] -> 2 H+ [cytosol] + Two linked disacharide pentapeptide murein units (uncrosslinked, middle of chain) [periplasm] + 2 Undecaprenyl diphosphate [cytosol] | several | - | HDIOOA_00833 or HDIOOA_01510 or HDIOOA_01659 or HDIOOA_02016 or (HDIOOA_00833 and HDIOOA_01510) or (HDIOOA_01510 and HDIOOA_01659) or (HDIOOA_01510 and HDIOOA_02016) or (HDIOOA_01510 and HDIOOA_03915) or (HDIOOA_00833 and HDIOOA_01510 and HDIOOA_03915) or (HDIOOA_01510 and HDIOOA_01659 and HDIOOA_03915) or (HDIOOA_01510 and HDIOOA_02016 and HDIOOA_03915) or (HDIOOA_01510 and HDIOOA_03915 and HDIOOA_03927) | -
MCTP1App: Murein crosslinking transpeptidase 1A:(A2pm->D-ala) (periplasm) | Two linked disacharide pentapeptide murein units (uncrosslinked, middle of chain) -> D-Alanine + Two disacharide linked murein units, pentapeptide crosslinked tetrapeptide (A2pm->D-ala) (middle of chain) | periplasm | - | HDIOOA_00833 or HDIOOA_02016 or HDIOOA_02853 or HDIOOA_03910 or (HDIOOA_00833 and HDIOOA_02853 and HDIOOA_03910) or (HDIOOA_02016 and HDIOOA_02853 and HDIOOA_03910) | -
MDDCP1pp: Murein D,D-carboxypeptidase (murein5px4p) (periplasm) | H2O + Two disacharide linked murein units, pentapeptide crosslinked tetrapeptide (A2pm->D-ala) (middle of chain) -> D-Alanine + Two disacharide linked murein units, tetrapeptide corsslinked tetrapeptide (A2pm->D-ala) (middle of chain) | periplasm | 3.4.16.4 | HDIOOA_02815 or HDIOOA_03337 | -
MCTP1Bpp: Murein crosslinking transpeptidase 1B:(A2pm->A2pm) (periplasm) | Two linked disacharide pentapeptide murein units (uncrosslinked, middle of chain) -> D-Alanyl-D-alanine + Two disacharide linked murein units, pentapeptide corsslinked tripeptide (A2pm->A2pm) (middle of chain) | periplasm | - | HDIOOA_00833 or HDIOOA_02016 | -
MDDCP3pp: Murein D,D-carboxypeptidase (murein5p5p) (periplasm) | H2O + Two linked disacharide pentapeptide murein units (uncrosslinked, middle of chain) -> D-Alanine + Two linked disacharide pentapeptide and tetrapeptide murein units (uncrosslinked, middle of chain) | periplasm | 3.4.16.4 | HDIOOA_02815 or HDIOOA_03337 | -
MDDCP4pp: Murein D,D-carboxypeptidase (murein5p4p) (periplasm) | H2O + Two linked disacharide pentapeptide and tetrapeptide murein units (uncrosslinked, middle of chain) -> D-Alanine + Two linked disacharide tetrapeptide murein units (uncrosslinked, middle of chain) | periplasm | 3.4.16.4 | HDIOOA_02815 or HDIOOA_03337 | -
MLDCP1Bpp: Murein L,D-carboxypeptidase (murein4p4p) (periplasm) | H2O + Two linked disacharide tetrapeptide murein units (uncrosslinked, middle of chain) -> D-Alanine + Two linked disacharide tetrapeptide and tripeptide murein units (uncrosslinked, middle of chain) | periplasm | 3.4.17.13 | - | -
MPTG2: Murein polymerizing transglycosylase 2 (three linked units) | Two linked disacharide pentapeptide murein units (uncrosslinked, middle of chain) [periplasm] + Undecaprenyl-diphospho-N-acetylmuramoyl-(N-acetylglucosamine)-L-ala-D-glu-meso-2,6-diaminopimeloyl-D-ala-D-ala [cytosol] -> H+ [cytosol] + Three linked disacharide pentapeptide murein units (uncrosslinked, middle of chain) [periplasm] + Undecaprenyl diphosphate [cytosol] | several | - | HDIOOA_00833 or HDIOOA_01510 or HDIOOA_01659 or HDIOOA_02016 or (HDIOOA_00833 and HDIOOA_01510) or (HDIOOA_01510 and HDIOOA_01659) or (HDIOOA_01510 and HDIOOA_02016) or (HDIOOA_01510 and HDIOOA_03915) or (HDIOOA_00833 and HDIOOA_01510 and HDIOOA_03915) or (HDIOOA_01510 and HDIOOA_01659 and HDIOOA_03915) or (HDIOOA_01510 and HDIOOA_02016 and HDIOOA_03915) or (HDIOOA_01510 and HDIOOA_03915 and HDIOOA_03927) | -
MCTP2App: Murein crosslinking transpeptidase 1A:(A2pm->D-ala) (periplasm) | Three linked disacharide pentapeptide murein units (uncrosslinked, middle of chain) -> 2 D-Alanine + Three disacharide linked murein units (pentapeptide crosslinked tetrapeptide (A2pm->D-ala) tetrapeptide corsslinked tetrapeptide (A2pm->D-ala)) (middle of chain) | periplasm | - | HDIOOA_00833 or HDIOOA_02016 or HDIOOA_02853 or HDIOOA_03910 or (HDIOOA_00833 and HDIOOA_02853 and HDIOOA_03910) or (HDIOOA_02016 and HDIOOA_02853 and HDIOOA_03910) | -
MDDCP2pp: Murein D,D-carboxypeptidase (murein5px4px4p) (periplasm) | H2O + Three disacharide linked murein units (pentapeptide crosslinked tetrapeptide (A2pm->D-ala) tetrapeptide corsslinked tetrapeptide (A2pm->D-ala)) (middle of chain) -> D-Alanine + Three disacharide linked murein units (tetrapeptide crosslinked tetrapeptide (A2pm->D-ala) & tetrapeptide corsslinked tetrapeptide (A2pm->D-ala)) (middle of chain) | periplasm | 3.4.16.4 | HDIOOA_02815 or HDIOOA_03337 | -

Genes: HDIOOA_03764, HDIOOA_00833, HDIOOA_02016, HDIOOA_02853, HDIOOA_03910, HDIOOA_02815, HDIOOA_03337, HDIOOA_01510, HDIOOA_01659, HDIOOA_03915, HDIOOA_03927